# Fatty acid metabolism - Candidatus Puniceispirillum marinum
KEGG pathway apb01212
Organism: Candidatus Puniceispirillum marinum (Prokaryotes > Bacteria > Alphaproteobacteria > Puniceispirillum)
The steps and any description are KEGG's general ones. This genome's genes are matched to them by orthology.
Only part of this genome's gene assignments is listed here.
Class: Pathway map

## Fatty acid biosynthesis, elongation (module M00083, complete in this genome)
Step 1: Acetyl-[acyl-carrier protein] + Malonyl-[acyl-carrier protein] => Acetoacetyl-[acp]. Acetyl-[acyl-carrier protein] + Malonyl-[acyl-carrier protein] <=> Acetoacetyl-[acp] + CO2 + Acyl-carrier protein (R04355, EC 2.3.1.179, 2.3.1.41). Catalysed by 3-oxoacyl-[acyl-carrier-protein] synthase I: SAR116_1573; 3-oxoacyl-[acyl-carrier-protein] synthase II: SAR116_0638.
Step 2: Acetoacetyl-[acp] => (3R)-3-Hydroxybutanoyl-[acyl-carrier protein]. (3R)-3-Hydroxybutanoyl-[acyl-carrier protein] + NADP+ <=> Acetoacetyl-[acp] + NADPH + H+ (R04533, EC 1.1.1.100). Catalysed by 3-oxoacyl-[acyl-carrier protein] reductase: SAR116_0623, SAR116_0640, SAR116_1718.
Step 3: (3R)-3-Hydroxybutanoyl-[acyl-carrier protein] => But-2-enoyl-[acyl-carrier protein]. (3R)-3-Hydroxybutanoyl-[acyl-carrier protein] <=> But-2-enoyl-[acyl-carrier protein] + H2O (R04428, EC 4.2.1.59). Catalysed by 3-hydroxyacyl-[acyl-carrier protein] dehydratase / trans-2-decenoyl-[acyl-carrier protein] isomerase: SAR116_1572; 3-hydroxyacyl-[acyl-carrier-protein] dehydratase: SAR116_0508.
Step 4: But-2-enoyl-[acyl-carrier protein] => Butyryl-[acp]. Butyryl-[acp] + NAD+ <=> But-2-enoyl-[acyl-carrier protein] + NADH + H+ (R04429, EC 1.3.1.9). Catalysed by enoyl-[acyl-carrier protein] reductase I: SAR116_1062, SAR116_1574. Alternatively: Butyryl-[acp] + NADP+ <=> But-2-enoyl-[acyl-carrier protein] + NADPH + H+ (R04430, EC 1.3.1.10). Catalysed by enoyl-[acyl-carrier protein] reductase I: SAR116_1062, SAR116_1574.
Step 5: Butyryl-[acp] + Malonyl-[acyl-carrier protein] => 3-Oxohexanoyl-[acp]. Butyryl-[acp] + Malonyl-[acyl-carrier protein] <=> 3-Oxohexanoyl-[acp] + CO2 + Acyl-carrier protein (R04952, EC 2.3.1.179, 2.3.1.41). Catalysed by 3-oxoacyl-[acyl-carrier-protein] synthase I: SAR116_1573; 3-oxoacyl-[acyl-carrier-protein] synthase II: SAR116_0638.
Step 6: 3-Oxohexanoyl-[acp] => (3R)-3-Hydroxyhexanoyl-[acyl-carrier protein]. (3R)-3-Hydroxyhexanoyl-[acyl-carrier protein] + NADP+ <=> 3-Oxohexanoyl-[acp] + NADPH + H+ (R04953, EC 1.1.1.100). Catalysed by 3-oxoacyl-[acyl-carrier protein] reductase: SAR116_0623, SAR116_0640, SAR116_1718.
Step 7: (3R)-3-Hydroxyhexanoyl-[acyl-carrier protein] => trans-Hex-2-enoyl-[acp]. (3R)-3-Hydroxyhexanoyl-[acyl-carrier protein] <=> trans-Hex-2-enoyl-[acp] + H2O (R04954, EC 4.2.1.59). Catalysed by 3-hydroxyacyl-[acyl-carrier protein] dehydratase / trans-2-decenoyl-[acyl-carrier protein] isomerase: SAR116_1572; 3-hydroxyacyl-[acyl-carrier-protein] dehydratase: SAR116_0508.
Step 8: trans-Hex-2-enoyl-[acp] => Hexanoyl-[acp]. Hexanoyl-[acp] + NAD+ <=> trans-Hex-2-enoyl-[acp] + NADH + H+ (R04955, EC 1.3.1.9). Catalysed by enoyl-[acyl-carrier protein] reductase I: SAR116_1062, SAR116_1574. Alternatively: Hexanoyl-[acp] + NADP+ <=> trans-Hex-2-enoyl-[acp] + NADPH + H+ (R04956, EC 1.3.1.10). Catalysed by enoyl-[acyl-carrier protein] reductase I: SAR116_1062, SAR116_1574.
Step 9: Hexanoyl-[acp] + Malonyl-[acyl-carrier protein] => 3-Oxooctanoyl-[acp]. Hexanoyl-[acp] + Malonyl-[acyl-carrier protein] <=> 3-Oxooctanoyl-[acp] + CO2 + Acyl-carrier protein (R04957, EC 2.3.1.179, 2.3.1.41). Catalysed by 3-oxoacyl-[acyl-carrier-protein] synthase I: SAR116_1573; 3-oxoacyl-[acyl-carrier-protein] synthase II: SAR116_0638.
Step 10: 3-Oxooctanoyl-[acp] => (3R)-3-Hydroxyoctanoyl-[acyl-carrier protein]. (3R)-3-Hydroxyoctanoyl-[acyl-carrier protein] + NADP+ <=> 3-Oxooctanoyl-[acp] + NADPH + H+ (R04536, EC 1.1.1.100). Catalysed by 3-oxoacyl-[acyl-carrier protein] reductase: SAR116_0623, SAR116_0640, SAR116_1718.
Step 11: (3R)-3-Hydroxyoctanoyl-[acyl-carrier protein] => trans-Oct-2-enoyl-[acp]. (3R)-3-Hydroxyoctanoyl-[acyl-carrier protein] <=> trans-Oct-2-enoyl-[acp] + H2O (R04537, EC 4.2.1.59). Catalysed by 3-hydroxyacyl-[acyl-carrier protein] dehydratase / trans-2-decenoyl-[acyl-carrier protein] isomerase: SAR116_1572; 3-hydroxyacyl-[acyl-carrier-protein] dehydratase: SAR116_0508.
Step 12: trans-Oct-2-enoyl-[acp] => Octanoyl-[acp]. Octanoyl-[acp] + NAD+ <=> trans-Oct-2-enoyl-[acp] + NADH + H+ (R04958, EC 1.3.1.9). Catalysed by enoyl-[acyl-carrier protein] reductase I: SAR116_1062, SAR116_1574. Alternatively: Octanoyl-[acp] + NADP+ <=> trans-Oct-2-enoyl-[acp] + NADPH + H+ (R04959, EC 1.3.1.10). Catalysed by enoyl-[acyl-carrier protein] reductase I: SAR116_1062, SAR116_1574.
Step 13: Octanoyl-[acp] + Malonyl-[acyl-carrier protein] => 3-Oxodecanoyl-[acp]. Octanoyl-[acp] + Malonyl-[acyl-carrier protein] <=> 3-Oxodecanoyl-[acp] + CO2 + Acyl-carrier protein (R04960, EC 2.3.1.179, 2.3.1.41). Catalysed by 3-oxoacyl-[acyl-carrier-protein] synthase I: SAR116_1573; 3-oxoacyl-[acyl-carrier-protein] synthase II: SAR116_0638.
Step 14: 3-Oxodecanoyl-[acp] => (3R)-3-Hydroxydecanoyl-[acyl-carrier protein]. (3R)-3-Hydroxydecanoyl-[acyl-carrier protein] + NADP+ <=> 3-Oxodecanoyl-[acp] + NADPH (R04534, EC 1.1.1.100). Catalysed by 3-oxoacyl-[acyl-carrier protein] reductase: SAR116_0623, SAR116_0640, SAR116_1718.
Step 15: (3R)-3-Hydroxydecanoyl-[acyl-carrier protein] => trans-Dec-2-enoyl-[acp]. (3R)-3-Hydroxydecanoyl-[acyl-carrier protein] <=> trans-Dec-2-enoyl-[acp] + H2O (R04535, EC 4.2.1.59). Catalysed by 3-hydroxyacyl-[acyl-carrier protein] dehydratase / trans-2-decenoyl-[acyl-carrier protein] isomerase: SAR116_1572; 3-hydroxyacyl-[acyl-carrier-protein] dehydratase: SAR116_0508.
Step 16: trans-Dec-2-enoyl-[acp] => Decanoyl-[acp]. Decanoyl-[acp] + NAD+ <=> trans-Dec-2-enoyl-[acp] + NADH + H+ (R04961, EC 1.3.1.9). Catalysed by enoyl-[acyl-carrier protein] reductase I: SAR116_1062, SAR116_1574. Alternatively: Decanoyl-[acp] + NADP+ <=> trans-Dec-2-enoyl-[acp] + NADPH + H+ (R04962, EC 1.3.1.10). Catalysed by enoyl-[acyl-carrier protein] reductase I: SAR116_1062, SAR116_1574.
Step 17: Decanoyl-[acp] + Malonyl-[acyl-carrier protein] => 3-Oxododecanoyl-[acp]. Decanoyl-[acp] + Malonyl-[acyl-carrier protein] <=> 3-Oxododecanoyl-[acp] + CO2 + Acyl-carrier protein (R04963, EC 2.3.1.179, 2.3.1.41). Catalysed by 3-oxoacyl-[acyl-carrier-protein] synthase I: SAR116_1573; 3-oxoacyl-[acyl-carrier-protein] synthase II: SAR116_0638.
Step 18: 3-Oxododecanoyl-[acp] => (3R)-3-Hydroxydodecanoyl-[acyl-carrier protein]. (3R)-3-Hydroxydodecanoyl-[acyl-carrier protein] + NADP+ <=> 3-Oxododecanoyl-[acp] + NADPH + H+ (R04964, EC 1.1.1.100). Catalysed by 3-oxoacyl-[acyl-carrier protein] reductase: SAR116_0623, SAR116_0640, SAR116_1718.
Step 19: (3R)-3-Hydroxydodecanoyl-[acyl-carrier protein] => trans-Dodec-2-enoyl-[acp]. (3R)-3-Hydroxydodecanoyl-[acyl-carrier protein] <=> trans-Dodec-2-enoyl-[acp] + H2O (R04965, EC 4.2.1.59). Catalysed by 3-hydroxyacyl-[acyl-carrier protein] dehydratase / trans-2-decenoyl-[acyl-carrier protein] isomerase: SAR116_1572; 3-hydroxyacyl-[acyl-carrier-protein] dehydratase: SAR116_0508.
Step 20: trans-Dodec-2-enoyl-[acp] => Dodecanoyl-[acyl-carrier protein]. Dodecanoyl-[acyl-carrier protein] + NAD+ <=> trans-Dodec-2-enoyl-[acp] + NADH + H+ (R04724, EC 1.3.1.9). Catalysed by enoyl-[acyl-carrier protein] reductase I: SAR116_1062, SAR116_1574. Alternatively: Dodecanoyl-[acyl-carrier protein] + NADP+ <=> trans-Dodec-2-enoyl-[acp] + NADPH + H+ (R04725, EC 1.3.1.10). Catalysed by enoyl-[acyl-carrier protein] reductase I: SAR116_1062, SAR116_1574.
Step 21: Dodecanoyl-[acyl-carrier protein] + Malonyl-[acyl-carrier protein] => 3-Oxotetradecanoyl-[acp]. Dodecanoyl-[acyl-carrier protein] + Malonyl-[acyl-carrier protein] <=> 3-Oxotetradecanoyl-[acp] + CO2 + Acyl-carrier protein (R04726, EC 2.3.1.179, 2.3.1.41). Catalysed by 3-oxoacyl-[acyl-carrier-protein] synthase I: SAR116_1573; 3-oxoacyl-[acyl-carrier-protein] synthase II: SAR116_0638.
Step 22: 3-Oxotetradecanoyl-[acp] => (3R)-3-Hydroxytetradecanoyl-[acyl-carrier protein]. (3R)-3-Hydroxytetradecanoyl-[acyl-carrier protein] + NADP+ <=> 3-Oxotetradecanoyl-[acp] + NADPH + H+ (R04566, EC 1.1.1.100). Catalysed by 3-oxoacyl-[acyl-carrier protein] reductase: SAR116_0623, SAR116_0640, SAR116_1718.
Step 23: (3R)-3-Hydroxytetradecanoyl-[acyl-carrier protein] => trans-Tetradec-2-enoyl-[acp]. (3R)-3-Hydroxytetradecanoyl-[acyl-carrier protein] <=> trans-Tetradec-2-enoyl-[acp] + H2O (R04568, EC 4.2.1.59). Catalysed by 3-hydroxyacyl-[acyl-carrier protein] dehydratase / trans-2-decenoyl-[acyl-carrier protein] isomerase: SAR116_1572; 3-hydroxyacyl-[acyl-carrier-protein] dehydratase: SAR116_0508.
Step 24: trans-Tetradec-2-enoyl-[acp] => Tetradecanoyl-[acp]. Tetradecanoyl-[acp] + NAD+ <=> trans-Tetradec-2-enoyl-[acp] + NADH + H+ (R04966, EC 1.3.1.9). Catalysed by enoyl-[acyl-carrier protein] reductase I: SAR116_1062, SAR116_1574. Alternatively: Tetradecanoyl-[acp] + NADP+ <=> trans-Tetradec-2-enoyl-[acp] + NADPH + H+ (R04967, EC 1.3.1.10). Catalysed by enoyl-[acyl-carrier protein] reductase I: SAR116_1062, SAR116_1574.
Step 25: Tetradecanoyl-[acp] + Malonyl-[acyl-carrier protein] => 3-Oxohexadecanoyl-[acp]. Tetradecanoyl-[acp] + Malonyl-[acyl-carrier protein] <=> 3-Oxohexadecanoyl-[acp] + CO2 + Acyl-carrier protein (R04968, EC 2.3.1.179, 2.3.1.41). Catalysed by 3-oxoacyl-[acyl-carrier-protein] synthase I: SAR116_1573; 3-oxoacyl-[acyl-carrier-protein] synthase II: SAR116_0638.
Step 26: 3-Oxohexadecanoyl-[acp] => (3R)-3-Hydroxypalmitoyl-[acyl-carrier protein]. (3R)-3-Hydroxypalmitoyl-[acyl-carrier protein] + NADP+ <=> 3-Oxohexadecanoyl-[acp] + NADPH + H+ (R04543, EC 1.1.1.100). Catalysed by 3-oxoacyl-[acyl-carrier protein] reductase: SAR116_0623, SAR116_0640, SAR116_1718.
Step 27: (3R)-3-Hydroxypalmitoyl-[acyl-carrier protein] => trans-Hexadec-2-enoyl-[acp]. (3R)-3-Hydroxypalmitoyl-[acyl-carrier protein] <=> trans-Hexadec-2-enoyl-[acp] + H2O (R04544, EC 4.2.1.59). Catalysed by 3-hydroxyacyl-[acyl-carrier protein] dehydratase / trans-2-decenoyl-[acyl-carrier protein] isomerase: SAR116_1572; 3-hydroxyacyl-[acyl-carrier-protein] dehydratase: SAR116_0508.
Step 28: trans-Hexadec-2-enoyl-[acp] => Hexadecanoyl-[acp]. Hexadecanoyl-[acp] + NAD+ <=> trans-Hexadec-2-enoyl-[acp] + NADH + H+ (R04969, EC 1.3.1.9). Catalysed by enoyl-[acyl-carrier protein] reductase I: SAR116_1062, SAR116_1574. Alternatively: Hexadecanoyl-[acp] + NADP+ <=> trans-Hexadec-2-enoyl-[acp] + NADPH + H+ (R04970, EC 1.3.1.10). Catalysed by enoyl-[acyl-carrier protein] reductase I: SAR116_1062, SAR116_1574.

## beta-Oxidation (module M00087, partly present)
Step 1: Palmitoyl-CoA => trans-Hexadec-2-enoyl-CoA. Palmitoyl-CoA + FAD <=> trans-Hexadec-2-enoyl-CoA + FADH2 (R01279, EC 1.3.8.7). Catalysed by acyl-CoA dehydrogenase: SAR116_0877, SAR116_0922.
Step 2: trans-Hexadec-2-enoyl-CoA <=> (S)-3-Hydroxyhexadecanoyl-CoA. (S)-3-Hydroxyhexadecanoyl-CoA <=> trans-Hexadec-2-enoyl-CoA + H2O (R04738, EC 4.2.1.17). Catalysed by 3-hydroxyacyl-CoA dehydrogenase / enoyl-CoA hydratase / 3-hydroxybutyryl-CoA epimerase: SAR116_0556.
Step 3: (S)-3-Hydroxyhexadecanoyl-CoA <=> 3-Oxopalmitoyl-CoA. (S)-3-Hydroxyhexadecanoyl-CoA + NAD+ <=> 3-Oxopalmitoyl-CoA + NADH + H+ (R04737, EC 1.1.1.35). Catalysed by 3-hydroxyacyl-CoA dehydrogenase / enoyl-CoA hydratase / 3-hydroxybutyryl-CoA epimerase: SAR116_0556.
Step 4: 3-Oxopalmitoyl-CoA <=> Tetradecanoyl-CoA + Acetyl-CoA. Reaction R03991.
Step 5: Tetradecanoyl-CoA => trans-Tetradec-2-enoyl-CoA. Tetradecanoyl-CoA + FAD <=> trans-Tetradec-2-enoyl-CoA + FADH2 (R03990, EC 1.3.8.7). Catalysed by acyl-CoA dehydrogenase: SAR116_0877, SAR116_0922.
Step 6: trans-Tetradec-2-enoyl-CoA <=> (S)-3-Hydroxytetradecanoyl-CoA. (S)-3-Hydroxytetradecanoyl-CoA <=> trans-Tetradec-2-enoyl-CoA + H2O (R04740, EC 4.2.1.17). Catalysed by 3-hydroxyacyl-CoA dehydrogenase / enoyl-CoA hydratase / 3-hydroxybutyryl-CoA epimerase: SAR116_0556.
Step 7: (S)-3-Hydroxytetradecanoyl-CoA <=> 3-Oxotetradecanoyl-CoA. (S)-3-Hydroxytetradecanoyl-CoA + NAD+ <=> 3-Oxotetradecanoyl-CoA + NADH (R04739, EC 1.1.1.35). Catalysed by 3-hydroxyacyl-CoA dehydrogenase / enoyl-CoA hydratase / 3-hydroxybutyryl-CoA epimerase: SAR116_0556.
Step 8: 3-Oxotetradecanoyl-CoA <=> Lauroyl-CoA + Acetyl-CoA. Reaction R03858.
Step 9: Lauroyl-CoA => 2-trans-Dodecenoyl-CoA. Lauroyl-CoA + FAD <=> 2-trans-Dodecenoyl-CoA + FADH2 (R03857, EC 1.3.8.7). Catalysed by acyl-CoA dehydrogenase: SAR116_0877, SAR116_0922.
Step 10: 2-trans-Dodecenoyl-CoA <=> (S)-3-Hydroxydodecanoyl-CoA. (S)-3-Hydroxydodecanoyl-CoA <=> 2-trans-Dodecenoyl-CoA + H2O (R04170, EC 4.2.1.17). Catalysed by 3-hydroxyacyl-CoA dehydrogenase / enoyl-CoA hydratase / 3-hydroxybutyryl-CoA epimerase: SAR116_0556.
Step 11: (S)-3-Hydroxydodecanoyl-CoA <=> 3-Oxododecanoyl-CoA. (S)-3-Hydroxydodecanoyl-CoA + NAD+ <=> 3-Oxododecanoyl-CoA + NADH + H+ (R04741, EC 1.1.1.35). Catalysed by 3-hydroxyacyl-CoA dehydrogenase / enoyl-CoA hydratase / 3-hydroxybutyryl-CoA epimerase: SAR116_0556.
Step 12: 3-Oxododecanoyl-CoA <=> Decanoyl-CoA + Acetyl-CoA. Reaction R04742.
Step 13: Decanoyl-CoA => trans-Dec-2-enoyl-CoA. Decanoyl-CoA + FAD <=> trans-Dec-2-enoyl-CoA + FADH2 (R04754, EC 1.3.8.7). Catalysed by acyl-CoA dehydrogenase: SAR116_0877, SAR116_0922.
Step 14: trans-Dec-2-enoyl-CoA <=> (S)-Hydroxydecanoyl-CoA. (S)-Hydroxydecanoyl-CoA <=> trans-Dec-2-enoyl-CoA + H2O (R04744, EC 4.2.1.17). Catalysed by 3-hydroxyacyl-CoA dehydrogenase / enoyl-CoA hydratase / 3-hydroxybutyryl-CoA epimerase: SAR116_0556.
Step 15: (S)-Hydroxydecanoyl-CoA <=> 3-Oxodecanoyl-CoA. Reaction R04743.
Step 16: 3-Oxodecanoyl-CoA <=> Octanoyl-CoA + Acetyl-CoA. Reaction R03778.
Step 17: Octanoyl-CoA => trans-Oct-2-enoyl-CoA. Octanoyl-CoA + FAD <=> trans-Oct-2-enoyl-CoA + FADH2 (R03777, EC 1.3.8.7). Catalysed by acyl-CoA dehydrogenase: SAR116_0877, SAR116_0922.
Step 18: trans-Oct-2-enoyl-CoA <=> (S)-3-Hydroxyoctanoyl-CoA. (S)-3-Hydroxyoctanoyl-CoA <=> trans-Oct-2-enoyl-CoA + H2O (R04746, EC 4.2.1.17). Catalysed by 3-hydroxyacyl-CoA dehydrogenase / enoyl-CoA hydratase / 3-hydroxybutyryl-CoA epimerase: SAR116_0556.
Step 19: (S)-3-Hydroxyoctanoyl-CoA <=> 3-Oxooctanoyl-CoA. (S)-3-Hydroxyoctanoyl-CoA + NAD+ <=> 3-Oxooctanoyl-CoA + NADH + H+ (R04745, EC 1.1.1.35). Catalysed by 3-hydroxyacyl-CoA dehydrogenase / enoyl-CoA hydratase / 3-hydroxybutyryl-CoA epimerase: SAR116_0556.
Step 20: 3-Oxooctanoyl-CoA <=> Hexanoyl-CoA + Acetyl-CoA. Reaction R04747.
Step 21: Hexanoyl-CoA => trans-Hex-2-enoyl-CoA. Hexanoyl-CoA + FAD <=> trans-Hex-2-enoyl-CoA + FADH2 (R04751, EC 1.3.8.7). Catalysed by acyl-CoA dehydrogenase: SAR116_0877, SAR116_0922.
Step 22: trans-Hex-2-enoyl-CoA <=> (S)-Hydroxyhexanoyl-CoA. (S)-Hydroxyhexanoyl-CoA <=> trans-Hex-2-enoyl-CoA + H2O (R04749, EC 4.2.1.17). Catalysed by 3-hydroxyacyl-CoA dehydrogenase / enoyl-CoA hydratase / 3-hydroxybutyryl-CoA epimerase: SAR116_0556.
Step 23: (S)-Hydroxyhexanoyl-CoA <=> 3-Oxohexanoyl-CoA. (S)-Hydroxyhexanoyl-CoA + NAD+ <=> 3-Oxohexanoyl-CoA + NADH + H+ (R04748, EC 1.1.1.35). Catalysed by 3-hydroxyacyl-CoA dehydrogenase / enoyl-CoA hydratase / 3-hydroxybutyryl-CoA epimerase: SAR116_0556.
Step 24: 3-Oxohexanoyl-CoA <=> Butanoyl-CoA + Acetyl-CoA. Acetyl-CoA + Butanoyl-CoA <=> CoA + 3-Oxohexanoyl-CoA (R01177, EC 2.3.1.9). Catalysed by acetyl-CoA C-acetyltransferase: SAR116_0063.
Step 25: Butanoyl-CoA <=> Crotonoyl-CoA. Butanoyl-CoA + FAD <=> FADH2 + Crotonoyl-CoA (R01175, EC 1.3.8.7). Catalysed by acyl-CoA dehydrogenase: SAR116_0877, SAR116_0922.
Step 26: Crotonoyl-CoA <=> (S)-3-Hydroxybutanoyl-CoA. (S)-3-Hydroxybutanoyl-CoA <=> Crotonoyl-CoA + H2O (R03026, EC 4.2.1.17). Catalysed by 3-hydroxyacyl-CoA dehydrogenase / enoyl-CoA hydratase / 3-hydroxybutyryl-CoA epimerase: SAR116_0556.
Step 27: (S)-3-Hydroxybutanoyl-CoA <=> Acetoacetyl-CoA. (S)-3-Hydroxybutanoyl-CoA + NAD+ <=> Acetoacetyl-CoA + NADH + H+ (R01975, EC 1.1.1.35). Catalysed by 3-hydroxyacyl-CoA dehydrogenase / enoyl-CoA hydratase / 3-hydroxybutyryl-CoA epimerase: SAR116_0556.
Step 28: Acetoacetyl-CoA <=> Acetyl-CoA. 2 Acetyl-CoA <=> CoA + Acetoacetyl-CoA (R00238, EC 2.3.1.9). Catalysed by acetyl-CoA C-acetyltransferase: SAR116_0063.

## Fatty acid biosynthesis, initiation (module M00082, partly present)
Step 1: Acetyl-CoA => Malonyl-CoA. ATP + Acetyl-CoA + HCO3- <=> ADP + Orthophosphate + Malonyl-CoA (R00742, EC 6.4.1.2). Catalysed by acetyl-CoA carboxylase, biotin carboxylase subunit: SAR116_1040, SAR116_1774; acetyl-CoA carboxylase carboxyl transferase subunit alpha: SAR116_1916; acetyl-CoA carboxylase carboxyl transferase subunit beta: SAR116_1258.
Step 2: Malonyl-CoA => Malonyl-[acyl-carrier protein]. Malonyl-CoA + Acyl-carrier protein <=> CoA + Malonyl-[acyl-carrier protein] (R01626, EC 2.3.1.39). Catalysed by [acyl-carrier-protein] S-malonyltransferase: SAR116_0641.
Step 3: From the substrate of step 1: Acetyl-CoA => Acetyl-[acyl-carrier protein]. Reaction R01624.
Step 4: Acetyl-[acyl-carrier protein] + Malonyl-[acyl-carrier protein] => Acetoacetyl-[acp]. Reaction R04355 (SAR116_1573, SAR116_0638), as in step 1 of module M00083.
  Alternative to steps 3-4: Acetyl-CoA + Malonyl-[acyl-carrier protein] => Acetoacetyl-[acp]. Acetyl-CoA + Malonyl-[acyl-carrier protein] <=> Acetoacetyl-[acp] + CoA + CO2 (R10707, EC 2.3.1.180). Catalysed by 3-oxoacyl-[acyl-carrier-protein] synthase III: SAR116_0172.

## Further reactions
  Hexadecanoic acid => Palmitoyl-CoA. ATP + Hexadecanoic acid + CoA <=> AMP + Palmitoyl-CoA + Diphosphate (R01280, EC 6.2.1.3). Catalysed by long-chain-fatty-acid---CoA ligase: SAR116_0193.
  Hexadecanoyl-[acp] => 3-Oxostearoyl-[acp]. Hexadecanoyl-[acp] + Malonyl-[acyl-carrier protein] <=> 3-Oxostearoyl-[acp] + Acyl-carrier protein + CO2 (R07762, EC 2.3.1.179, 2.3.1.41). Catalysed by 3-oxoacyl-[acyl-carrier-protein] synthase I: SAR116_1573; 3-oxoacyl-[acyl-carrier-protein] synthase II: SAR116_0638.
  3-Oxostearoyl-[acp] => (3R)-3-Hydroxyoctadecanoyl-[acyl-carrier protein]. 3-Oxostearoyl-[acp] + NADPH + H+ <=> (3R)-3-Hydroxyoctadecanoyl-[acyl-carrier protein] + NADP+ (R07763, EC 1.1.1.100). Catalysed by 3-oxoacyl-[acyl-carrier protein] reductase: SAR116_0623, SAR116_0640, SAR116_1718.
  (3R)-3-Hydroxyoctadecanoyl-[acyl-carrier protein] => (2E)-Octadecenoyl-[acp]. (3R)-3-Hydroxyoctadecanoyl-[acyl-carrier protein] <=> (2E)-Octadecenoyl-[acp] + H2O (R07764, EC 2.3.1.-, 4.2.1.-). Catalysed by 3-hydroxyacyl-[acyl-carrier-protein] dehydratase: SAR116_0508.
  (2E)-Octadecenoyl-[acp] => Octadecanoyl-[acyl-carrier protein]. (2E)-Octadecenoyl-[acp] + NADH + H+ <=> Octadecanoyl-[acyl-carrier protein] + NAD+ (R07765, EC 1.3.1.9). Catalysed by enoyl-[acyl-carrier protein] reductase I: SAR116_1062, SAR116_1574.

## Modules complete in this genome
  beta-Oxidation, acyl-CoA synthesis (M00086)
  Fatty acid biosynthesis, elongation (M00083)
